Mismatch repair - Listeria monocytogenes SLCC7179 (serotype 3a)
KEGG pathway lmos03430
Organism: Listeria monocytogenes SLCC7179 (serotype 3a) (Prokaryotes > Bacteria > Bacilli > Listeria)
Derived from the reference map by orthology, which does not show that the pathway is active here.
Class: Genetic Information Processing > Replication and repair

Genes:
* mutS (LMOSLCC7179_1375): DNA mismatch repair protein [K03555]
* LMOSLCC7179_1199: DNA mismatch repair protein [K07456]
* mutL (LMOSLCC7179_1376): DNA mismatch repair protein [K03572]
* mutH (LMOSLCC7179_0300): DNA mismatch repair protein [K03573]
* pcrA (LMOSLCC7179_1731): ATP-dependent DNA helicase [K03657; EC 5.6.2.4]
* xseA (LMOSLCC7179_1331): exodeoxyribonuclease VII, large subunit [K03601; EC 3.1.11.6]
* xseB (LMOSLCC7179_1332): exodeoxyribonuclease VII, small subunit [K03602; EC 3.1.11.6]
* recJ (LMOSLCC7179_1498): single-stranded-DNA-specific exonuclease [K07462; EC 3.1.-.-]
* ssb-1 (LMOSLCC7179_0051): single-strand binding protein [K03111]
* ssb-2 (LMOSLCC7179_2435): single-strand binding protein [K03111]
* LMOSLCC7179_2538: single-stranded DNA-binding protein [K03111]
* dnaE (LMOSLCC7179_1548): DNA polymerase III, alpha subunit [K02337; EC 2.7.7.7]
* polC (LMOSLCC7179_1290): DNA polymerase III, alpha chain, Gram-positive type [K03763; EC 2.7.7.7]
* dnaN (LMOSLCC7179_0002): DNA polymerase III, beta subunit [K02338; EC 2.7.7.7]
* dnaX (LMOSLCC7179_2676): DNA polymerase III, gamma and tau subunits [K02343; EC 2.7.7.7]
* holA (LMOSLCC7179_1454): DNA polymerase III, delta subunit [K02340; EC 2.7.7.7]
* holB (LMOSLCC7179_0156): DNA polymerase III, delta subunit [K02341; EC 2.7.7.7]
* ligA (LMOSLCC7179_1730): DNA ligase, NAD-dependent [K01972; EC 6.5.1.2]
* LMOSLCC7179_2542: phage-related protein [K06223; EC 2.1.1.72]
